One subsystem of SRR22360822_bin.19 (ParkinsonLab/Chicken_microbiome), a genome-scale metabolic model of an organism or community that the file does not name: 12 reactions and 1 gene.

1. ATP:2'-deoxy-5-hydroxymethylcytidine-5'-diphosphate phosphotransferase, EC 2.7.4.6
   ATP + 2'-Deoxy-5-hydroxymethylcytidine-5'-diphosphate <-> ADP + 2'-Deoxy-5-hydroxymethylcytidine-5'-triphosphate  (cytosol)
   Genes: k141_153188_1663_2286

2. ATP:UDP phosphotransferase, EC 2.7.4.6
   ATP + UDP <-> ADP + UTP  (cytosol)
   Genes: k141_153188_1663_2286

3. ATP:GDP phosphotransferase, EC 2.7.4.6
   ATP + GDP <-> ADP + GTP  (cytosol)
   Genes: k141_153188_1663_2286

4. ATP:nucleoside-diphosphate phosphotransferase, EC 2.7.4.6
   ATP + NDP <-> ADP + NTP  (cytosol)
   Genes: k141_153188_1663_2286

5. ATP:CDP phosphotransferase, EC 2.7.4.6
   ATP + CDP <-> ADP + CTP  (cytosol)
   Genes: k141_153188_1663_2286

6. ATP:IDP phosphotransferase, EC 2.7.4.6
   ATP + IDP <-> ADP + ITP  (cytosol)
   Genes: k141_153188_1663_2286

7. ATP:dADP phosphotransferase, EC 2.7.4.6
   ATP + dADP <-> ADP + dATP  (cytosol)
   Genes: k141_153188_1663_2286

8. ATP:dGDP phosphotransferase, EC 2.7.4.6
   ATP + dGDP <-> ADP + dGTP  (cytosol)
   Genes: k141_153188_1663_2286

9. ATP:dTDP phosphotransferase, EC 2.7.4.6
   ATP + dTDP <-> ADP + TTP  (cytosol)
   Genes: k141_153188_1663_2286

10. ATP:dCDP phosphotransferase, EC 2.7.4.6
   ATP + dCDP <-> ADP + dCTP  (cytosol)
   Genes: k141_153188_1663_2286

11. ATP:dUDP phosphotransferase, EC 2.7.4.6
   ATP + dUDP <-> ADP + dUTP  (cytosol)
   Genes: k141_153188_1663_2286

12. ATP:dIDP phosphotransferase, EC 2.7.4.6
   ATP + dIDP <-> ADP + dITP  (cytosol)
   Genes: k141_153188_1663_2286

Subsystem: pyrimidine deoxyribonucleotides de novo biosynthesis II